Arabinogalactan biosynthesis - Mycobacterium - Gardnerella vaginalis 409-05
KEGG pathway gva00572
Organism: Gardnerella vaginalis 409-05 (Prokaryotes > Bacteria > Actinomycetota > Gardnerella)
Derived from the reference map by orthology, which does not show that the pathway is active here.
Only part of this genome's gene assignments is listed here.
Class: Metabolism > Glycan biosynthesis and metabolism

Galactofuranan biosynthesis, decaprenyl phosphate + UDP-GlcNAc (+ dTDP-Rha/UDP-Galf) => GL-5 (module M00888, partly present)
1. Decaprenol phosphate + UDP-N-acetyl-D-glucosamine => GlcNAc-pyrophosphoryldecaprenol. UDP-N-acetyl-D-glucosamine + Decaprenol phosphate <=> UMP + GlcNAc-pyrophosphoryldecaprenol (R12075, EC 2.7.8.35). Catalysed by UDP-GlcNAc:undecaprenyl-phosphate/decaprenyl-phosphate GlcNAc-1-phosphate transferase: HMPREF0424_1083.
2. GlcNAc-pyrophosphoryldecaprenol + dTDP-L-rhamnose => Rhamnosyl-N-acetyl-glucosaminyl-decaprenyl diphosphate. Reaction R12077.
3. Rhamnosyl-N-acetyl-glucosaminyl-decaprenyl diphosphate + UDP-alpha-D-galactofuranose => Glycolipid 3. UDP-alpha-D-galactofuranose + Rhamnosyl-N-acetyl-glucosaminyl-decaprenyl diphosphate <=> UDP + Glycolipid 3 (R12078, EC 2.4.1.287). Catalysed by rhamnopyranosyl-N-acetylglucosaminyl-diphospho-decaprenol beta-1,3/1,4-galactofuranosyltransferase: HMPREF0424_0821.
4. Glycolipid 3 => Glycolipid 4. UDP-alpha-D-galactofuranose + Glycolipid 3 <=> UDP + Glycolipid 4 (R12079, EC 2.4.1.287). Catalysed by rhamnopyranosyl-N-acetylglucosaminyl-diphospho-decaprenol beta-1,3/1,4-galactofuranosyltransferase: HMPREF0424_0821.
5. Glycolipid 4 => Glycolipid 5. Reaction R12080.
